# Biosynthesis of cofactors - Pseudanabaenococcus habilitatus (part 2 of 2)
KEGG pathway synp01240
Organism: Pseudanabaenococcus habilitatus (Prokaryotes > Bacteria > Cyanobacteriota > Pseudanabaenococcus)
Projected from a reference pathway through KEGG orthologs, so not all of it need apply to this organism.

Pimeloyl-ACP biosynthesis, BioC-BioH pathway, malonyl-ACP => pimeloyl-ACP (module M00572, partly present):
1) Malonyl-[acyl-carrier protein] => Malonyl-[acp] methyl ester. Reaction R09543. No gene is listed for this step.
2) Malonyl-[acp] methyl ester => 3-Ketoglutaryl-[acp] methyl ester. Malonyl-[acp] methyl ester + Malonyl-[acyl-carrier protein] <=> 3-Ketoglutaryl-[acp] methyl ester + CO2 + Acyl-carrier protein (R10115, EC 2.3.1.179). Catalysed by 3-oxoacyl-[acyl-carrier-protein] synthase II: Syn7502_03240, Syn7502_03536.
3) 3-Ketoglutaryl-[acp] methyl ester => 3-Hydroxyglutaryl-[acp] methyl ester. 3-Ketoglutaryl-[acp] methyl ester + NADPH + H+ <=> 3-Hydroxyglutaryl-[acp] methyl ester + NADP+ (R10116, EC 1.1.1.100). Catalysed by 3-oxoacyl-[acyl-carrier protein] reductase: Syn7502_00234.
4) 3-Hydroxyglutaryl-[acp] methyl ester => Enoylglutaryl-[acp] methyl ester. 3-Hydroxyglutaryl-[acp] methyl ester <=> Enoylglutaryl-[acp] methyl ester + H2O (R10117, EC 4.2.1.59). Catalysed by 3-hydroxyacyl-[acyl-carrier-protein] dehydratase: Syn7502_03570.
5) Enoylglutaryl-[acp] methyl ester => Glutaryl-[acp] methyl ester. Enoylglutaryl-[acp] methyl ester + NADPH + H+ <=> Glutaryl-[acp] methyl ester + NADP+ (R10118, EC 1.3.1.10). Catalysed by enoyl-[acyl-carrier protein] reductase I: Syn7502_01866.
6) Glutaryl-[acp] methyl ester => 3-Ketopimeloyl-[acp] methyl ester. Glutaryl-[acp] methyl ester + Malonyl-[acyl-carrier protein] <=> 3-Ketopimeloyl-[acp] methyl ester + CO2 + Acyl-carrier protein (R10119, EC 2.3.1.179). Catalysed by 3-oxoacyl-[acyl-carrier-protein] synthase II: Syn7502_03240, Syn7502_03536.
7) 3-Ketopimeloyl-[acp] methyl ester => 3-Hydroxypimeloyl-[acp] methyl ester. 3-Ketopimeloyl-[acp] methyl ester + NADPH + H+ <=> 3-Hydroxypimeloyl-[acp] methyl ester + NADP+ (R10120, EC 1.1.1.100). Catalysed by 3-oxoacyl-[acyl-carrier protein] reductase: Syn7502_00234.
8) 3-Hydroxypimeloyl-[acp] methyl ester => Enoylpimeloyl-[acp] methyl ester. 3-Hydroxypimeloyl-[acp] methyl ester <=> Enoylpimeloyl-[acp] methyl ester + H2O (R10121, EC 4.2.1.59). Catalysed by 3-hydroxyacyl-[acyl-carrier-protein] dehydratase: Syn7502_03570.
9) Enoylpimeloyl-[acp] methyl ester => Pimeloyl-[acyl-carrier protein] methyl ester. Enoylpimeloyl-[acp] methyl ester + NADPH + H+ <=> Pimeloyl-[acyl-carrier protein] methyl ester + NADP+ (R10122, EC 1.3.1.10). Catalysed by enoyl-[acyl-carrier protein] reductase I: Syn7502_01866.
10) Pimeloyl-[acyl-carrier protein] methyl ester => Pimeloyl-[acyl-carrier protein]. Reaction R09725. No gene is listed for this step.

Phylloquinone biosynthesis, chorismate (+ phytyl-PP) => phylloquinol (module M00932, partly present):
1) Chorismate <=> Isochorismate (R01717, EC 5.4.4.2). Catalysed by menaquinone-specific isochorismate synthase: Syn7502_00947.
2) Isochorismate => 2-Succinyl-5-enolpyruvyl-6-hydroxy-3-cyclohexene-1-carboxylate. Isochorismate + 2-Oxoglutarate <=> 2-Succinyl-5-enolpyruvyl-6-hydroxy-3-cyclohexene-1-carboxylate + CO2 (R08165, EC 2.2.1.9). Catalysed by 2-succinyl-5-enolpyruvyl-6-hydroxy-3-cyclohexene-1-carboxylate synthase: Syn7502_00872.
3) 2-Succinyl-5-enolpyruvyl-6-hydroxy-3-cyclohexene-1-carboxylate => (1R,6R)-6-Hydroxy-2-succinylcyclohexa-2,4-diene-1-carboxylate. Reaction R08166. No gene is listed for this step.
4) (1R,6R)-6-Hydroxy-2-succinylcyclohexa-2,4-diene-1-carboxylate => 2-Succinylbenzoate. Reaction R04031. No gene is listed for this step.
5) 2-Succinylbenzoate => 2-Succinylbenzoyl-CoA. ATP + 2-Succinylbenzoate + CoA <=> AMP + Diphosphate + 2-Succinylbenzoyl-CoA (R04030, EC 6.2.1.26). Catalysed by o-succinylbenzoate---CoA ligase: Syn7502_03235.
6) 2-Succinylbenzoyl-CoA => 1,4-Dihydroxy-2-naphthoyl-CoA. 2-Succinylbenzoyl-CoA <=> 1,4-Dihydroxy-2-naphthoyl-CoA + H2O (R07263, EC 4.1.3.36). Catalysed by naphthoate synthase: Syn7502_01128.
7) 1,4-Dihydroxy-2-naphthoyl-CoA => 1,4-Dihydroxy-2-naphthoate. 1,4-Dihydroxy-2-naphthoyl-CoA + H2O <=> 1,4-Dihydroxy-2-naphthoate + CoA (R07262, EC 3.1.2.28). Catalysed by 1,4-dihydroxy-2-naphthoyl-CoA hydrolase: Syn7502_01373.
8) 1,4-Dihydroxy-2-naphthoate => 2-Carboxy-1,4-naphthoquinone. Reaction R12254. No gene is listed for this step.
9) 2-Carboxy-1,4-naphthoquinone + Phytyl diphosphate => 2-Phytyl-1,4-naphthoquinone. Phytyl diphosphate + 2-Carboxy-1,4-naphthoquinone <=> 2-Phytyl-1,4-naphthoquinone + Diphosphate + CO2 (R12255, EC 2.5.1.130). Catalysed by 2-carboxy-1,4-naphthoquinone phytyltransferase: Syn7502_01720.
10) 2-Phytyl-1,4-naphthoquinone => Demethylphylloquinol. 2-Phytyl-1,4-naphthoquinone + NADPH + H+ <=> Demethylphylloquinol + NADP+ (R11061, EC 1.6.5.12). Catalysed by demethylphylloquinone reductase: Syn7502_00863.
11) Demethylphylloquinol => Phylloquinol. Demethylphylloquinol + S-Adenosyl-L-methionine <=> Phylloquinol + S-Adenosyl-L-homocysteine (R04994, EC 2.1.1.329). Catalysed by demethylphylloquinol methyltransferase: Syn7502_00638.

De novo pyrimidine biosynthesis, glutamine (+ PRPP) => UMP (module M00051, partly present):
1) L-Glutamine => Carbamoyl phosphate. 2 ATP + L-Glutamine + HCO3- + H2O <=> 2 ADP + Orthophosphate + L-Glutamate + Carbamoyl phosphate (R00575, EC 6.3.5.5). Catalysed by carbamoyl-phosphate synthase large subunit: Syn7502_01375; carbamoyl-phosphate synthase small subunit: Syn7502_01225.
2) Carbamoyl phosphate => N-Carbamoyl-L-aspartate. Carbamoyl phosphate + L-Aspartate <=> Orthophosphate + N-Carbamoyl-L-aspartate (R01397, EC 2.1.3.2). Catalysed by aspartate carbamoyltransferase catalytic subunit: Syn7502_00702.
3) N-Carbamoyl-L-aspartate => (S)-Dihydroorotate. (S)-Dihydroorotate + H2O <=> N-Carbamoyl-L-aspartate (R01993, EC 3.5.2.3). Catalysed by dihydroorotase: Syn7502_02068, Syn7502_02254.
4) (S)-Dihydroorotate => Orotate. (S)-Dihydroorotate + Quinone <=> Orotate + Hydroquinone (R01868, EC 1.3.5.2). Catalysed by dihydroorotate dehydrogenase: Syn7502_02677.
5) Orotate + 5-Phospho-alpha-D-ribose 1-diphosphate => Orotidine 5'-phosphate. Orotidine 5'-phosphate + Diphosphate <=> Orotate + 5-Phospho-alpha-D-ribose 1-diphosphate (R01870, EC 2.4.2.10). Catalysed by orotate phosphoribosyltransferase: Syn7502_01873.
6) Orotidine 5'-phosphate => UMP. Orotidine 5'-phosphate <=> UMP + CO2 (R00965, EC 4.1.1.23). Catalysed by orotidine-5'-phosphate decarboxylase: Syn7502_02449.

Thiamine biosynthesis, prokaryotes, AIR (+ DXP/glycine) => TMP/TPP (module M00895, partly present):
1) Sulfur-carrier protein => Adenylyl-[sulfur-carrier protein]. Reaction R07459. No gene is listed for this step.
2) Adenylyl-[sulfur-carrier protein] => Thiocarboxy-[sulfur-carrier protein]. Reaction R07461. No gene is listed for this step.
3) New starting compound: Glycine => Iminoglycine. Glycine + Oxygen <=> Iminoglycine + Hydrogen peroxide (R07463, EC 1.4.3.19). Catalysed by glycine oxidase: Syn7502_00031, Syn7502_03120.
4) 1-Deoxy-D-xylulose 5-phosphate + Iminoglycine + Thiocarboxy-[sulfur-carrier protein] => 2-[(2R,5Z)-2-Carboxy-4-methylthiazol-5(2H)-ylidene]ethyl phosphate. 1-Deoxy-D-xylulose 5-phosphate + Iminoglycine + Thiocarboxy-[sulfur-carrier protein] <=> 2-[(2R,5Z)-2-Carboxy-4-methylthiazol-5(2H)-ylidene]ethyl phosphate + Sulfur-carrier protein + 2 H2O (R10247, EC 2.8.1.10). Catalysed by thiazole synthase: Syn7502_01869.
5) 2-[(2R,5Z)-2-Carboxy-4-methylthiazol-5(2H)-ylidene]ethyl phosphate => 2-(2-Carboxy-4-methylthiazol-5-yl)ethyl phosphate. Reaction R09977. No gene is listed for this step.
6) New starting compound: Aminoimidazole ribotide => 4-Amino-2-methyl-5-(phosphooxymethyl)pyrimidine. Aminoimidazole ribotide + S-Adenosyl-L-methionine <=> 4-Amino-2-methyl-5-(phosphooxymethyl)pyrimidine + 5'-Deoxyadenosine + L-Methionine + Formate + CO (R03472, EC 4.1.99.17). Catalysed by phosphomethylpyrimidine synthase: Syn7502_01039.
7) 4-Amino-2-methyl-5-(phosphooxymethyl)pyrimidine => 4-Amino-5-hydroxymethyl-2-methylpyrimidine diphosphate. ATP + 4-Amino-2-methyl-5-(phosphooxymethyl)pyrimidine <=> ADP + 4-Amino-5-hydroxymethyl-2-methylpyrimidine diphosphate (R04509, EC 2.7.4.7). Catalysed by hydroxymethylpyrimidine/phosphomethylpyrimidine kinase: Syn7502_01637.
8) 4-Amino-5-hydroxymethyl-2-methylpyrimidine diphosphate + 2-(2-Carboxy-4-methylthiazol-5-yl)ethyl phosphate => Thiamin monophosphate. 4-Amino-5-hydroxymethyl-2-methylpyrimidine diphosphate + 2-(2-Carboxy-4-methylthiazol-5-yl)ethyl phosphate <=> Thiamin monophosphate + Diphosphate + CO2 (R10712, EC 2.5.1.3). Catalysed by thiamine-phosphate pyrophosphorylase: Syn7502_01308.
9) Thiamin monophosphate => Thiamin diphosphate. ATP + Thiamin monophosphate <=> ADP + Thiamin diphosphate (R00617, EC 2.7.4.16). Catalysed by thiamine-monophosphate kinase: Syn7502_00135.

C1-unit interconversion, prokaryotes (module M00140, partly present):
1) Tetrahydrofolate => 5,10-Methylenetetrahydrofolate. 5,10-Methylenetetrahydrofolate + Glycine + H2O <=> Tetrahydrofolate + L-Serine (R00945, EC 2.1.2.1). Catalysed by glycine hydroxymethyltransferase: Syn7502_01138.
2) 5,10-Methylenetetrahydrofolate <=> 5,10-Methenyltetrahydrofolate. 5,10-Methylenetetrahydrofolate + NADP+ <=> 5,10-Methenyltetrahydrofolate + NADPH (R01220, EC 1.5.1.5). Catalysed by methylenetetrahydrofolate dehydrogenase (NADP+) / methenyltetrahydrofolate cyclohydrolase: Syn7502_02660.
3) 5,10-Methenyltetrahydrofolate <=> 10-Formyltetrahydrofolate. 5,10-Methenyltetrahydrofolate + H2O <=> 10-Formyltetrahydrofolate + H+ (R01655, EC 3.5.4.9). Catalysed by methylenetetrahydrofolate dehydrogenase (NADP+) / methenyltetrahydrofolate cyclohydrolase: Syn7502_02660.
4) 10-Formyltetrahydrofolate => Tetrahydrofolate. Reaction R00943. No gene is listed for this step.

Pantothenate biosynthesis, valine/L-aspartate => pantothenate (module M00119, partly present):
1) L-Valine <=> 3-Methyl-2-oxobutanoic acid. L-Valine + 2-Oxoglutarate <=> 3-Methyl-2-oxobutanoic acid + L-Glutamate (R01214, EC 2.6.1.42). Catalysed by branched-chain amino acid aminotransferase: Syn7502_02591.
2) 3-Methyl-2-oxobutanoic acid => 2-Dehydropantoate. 5,10-Methylenetetrahydrofolate + 3-Methyl-2-oxobutanoic acid + H2O <=> Tetrahydrofolate + 2-Dehydropantoate (R01226, EC 2.1.2.11). Catalysed by 3-methyl-2-oxobutanoate hydroxymethyltransferase: Syn7502_03498.
3) 2-Dehydropantoate => (R)-Pantoate. Reaction R02472. No gene is listed for this step.
4) New starting compound: L-Aspartate => beta-Alanine. Reaction R00489. No gene is listed for this step.
5) (R)-Pantoate + beta-Alanine => Pantothenate. ATP + (R)-Pantoate + beta-Alanine <=> AMP + Diphosphate + Pantothenate (R02473, EC 6.3.2.1). Catalysed by pantoate ligase / CMP/dCMP kinase: Syn7502_01105.

Further reactions:
* Chorismate <=> 4-Hydroxybenzoate. 4-Hydroxybenzoate + Pyruvate <=> Chorismate (R01302, EC 4.1.3.40). Catalysed by chorismate lyase: Syn7502_00374.
* 4-Hydroxybenzoate + all-trans-Polyprenyl diphosphate => 4-Hydroxy-3-polyprenylbenzoate. all-trans-Polyprenyl diphosphate + 4-Hydroxybenzoate <=> 4-Hydroxy-3-polyprenylbenzoate + Diphosphate (R05000, EC 2.5.1.39). Catalysed by 4-hydroxybenzoate polyprenyltransferase: Syn7502_00869.
* 4-Hydroxy-3-polyprenylbenzoate => 2-Polyprenylphenol. 2-Polyprenylphenol + CO2 <=> 4-Hydroxy-3-polyprenylbenzoate (R04985, EC 4.1.1.98). Catalysed by 4-hydroxy-3-polyprenylbenzoate decarboxylase: Syn7502_01044; flavin prenyltransferase: Syn7502_02035.
* 2-Polyprenyl-6-methoxyphenol => 2-Methoxy-6-all-trans-polyprenyl-1,4-benzoquinol. 2-Polyprenyl-6-methoxyphenol + Oxygen <=> 2-Methoxy-6-all-trans-polyprenyl-1,4-benzoquinol + H2O (R12658, EC 1.14.13.-). Catalysed by 2-octaprenyl-6-methoxyphenol hydroxylase: Syn7502_02715.
* Coproporphyrin III => Fe-coproporphyrin III. Fe-coproporphyrin III + 2 H+ <=> Coproporphyrin III + Fe2+ (R11329, EC 4.99.1.9). Catalysed by protoporphyrin/coproporphyrin ferrochelatase: Syn7502_00087.
* D-Fructose 6-phosphate => D-Mannose 6-phosphate. D-Mannose 6-phosphate <=> D-Fructose 6-phosphate (R00772, EC 5.3.1.8). Catalysed by mannose-6-phosphate isomerase: Syn7502_02439.
* D-Mannose 1-phosphate => GDP-mannose. GTP + D-Mannose 1-phosphate <=> Diphosphate + GDP-mannose (R00885, EC 2.7.7.13). Catalysed by mannose-1-phosphate guanylyltransferase: Syn7502_01317.
* 7,8-Dihydroneopterin => 6-(Hydroxymethyl)-7,8-dihydropterin. 7,8-Dihydroneopterin <=> Glycolaldehyde + 6-(Hydroxymethyl)-7,8-dihydropterin (R03504, EC 4.1.2.25). Catalysed by 7,8-dihydroneopterin aldolase/epimerase/oxygenase: Syn7502_03475.
* 6-(Hydroxymethyl)-7,8-dihydropterin => Dihydropteroate. 6-(Hydroxymethyl)-7,8-dihydropterin + 4-Aminobenzoate <=> Dihydropteroate + H2O (R03066, EC 2.5.1.15). Catalysed by dihydropteroate synthase: Syn7502_02970.
* 6-Hydroxymethyl-7,8-dihydropterin diphosphate => Dihydropteroate. 6-Hydroxymethyl-7,8-dihydropterin diphosphate + 4-Aminobenzoate <=> Diphosphate + Dihydropteroate (R03067, EC 2.5.1.15). Catalysed by dihydropteroate synthase: Syn7502_02970.
* Dihydropteroate => Dihydrofolate. ATP + Dihydropteroate + L-Glutamate <=> ADP + Orthophosphate + Dihydrofolate (R02237, EC 6.3.2.12, 6.3.2.17). Catalysed by dihydrofolate synthase / folylpolyglutamate synthase: Syn7502_01037.
* UDP-glucose => UDP-glucuronate. UDP-glucose + H2O + 2 NAD+ <=> UDP-glucuronate + 2 NADH + 2 H+ (R00286, EC 1.1.1.22). Catalysed by UDPglucose 6-dehydrogenase: Syn7502_02896.
* 3-Amino-2-oxopropyl phosphate => Pyridoxine phosphate. 3-Amino-2-oxopropyl phosphate + 1-Deoxy-D-xylulose 5-phosphate <=> Pyridoxine phosphate + Orthophosphate + 2 H2O (R05838, EC 2.6.99.2). Catalysed by pyridoxine 5-phosphate synthase: Syn7502_00476.
* 7,8-Diaminononanoate => Dethiobiotin. ATP + 7,8-Diaminononanoate + CO2 <=> ADP + Orthophosphate + Dethiobiotin (R03182, EC 6.3.3.3). Catalysed by dethiobiotin synthetase: Syn7502_00429.
* (2R)-O-Phospho-3-sulfolactate => (2R)-3-Sulfolactate. (2R)-O-Phospho-3-sulfolactate + H2O <=> (2R)-3-Sulfolactate + Orthophosphate (R05789, EC 3.1.3.71). Catalysed by 2-phosphosulfolactate phosphatase: Syn7502_01072.
* 3-Aminopropanal => beta-Alanine. 3-Aminopropanal + NAD+ + H2O <=> beta-Alanine + NADH + H+ (R00904, EC 1.2.1.3). Catalysed by aldehyde dehydrogenase (NAD+): Syn7502_00685.
* gamma-L-Glutamyl-L-cysteine => Glutathione. ATP + gamma-L-Glutamyl-L-cysteine + Glycine <=> ADP + Orthophosphate + Glutathione (R00497, EC 6.3.2.3). Catalysed by glutathione synthase: Syn7502_00904.
* 7,8-Dihydroneopterin 3'-triphosphate => 7,8-Dihydroneopterin. 7,8-Dihydroneopterin 3'-triphosphate + 3 H2O <=> 7,8-Dihydroneopterin + 3 Orthophosphate (R04620, EC 3.1.3.1). Catalysed by alkaline phosphatase D: Syn7502_01799.
* Chorismate => 4-Amino-4-deoxychorismate. Chorismate + L-Glutamine <=> 4-Amino-4-deoxychorismate + L-Glutamate (R01716, EC 2.6.1.85). Catalysed by para-aminobenzoate synthetase component I: Syn7502_00634.
* Phytyl diphosphate + Homogentisate => 2-Methyl-6-phytylquinol. Phytyl diphosphate + Homogentisate <=> 2-Methyl-6-phytylquinol + Diphosphate + CO2 (R07500, EC 2.5.1.115). Catalysed by homogentisate phytyltransferase / homogentisate geranylgeranyltransferase: Syn7502_02738.
* 2,3-Dimethyl-5-phytylquinol <=> gamma-Tocopherol (R07502, EC 5.5.1.24). Catalysed by tocopherol cyclase: Syn7502_02454.
* gamma-Tocopherol => alpha-Tocopherol. S-Adenosyl-L-methionine + gamma-Tocopherol <=> S-Adenosyl-L-homocysteine + alpha-Tocopherol (R07236, EC 2.1.1.95). Catalysed by tocopherol O-methyltransferase: Syn7502_02171.
* 2-Methyl-6-phytylquinol <=> delta-Tocopherol (R07503, EC 5.5.1.24). Catalysed by tocopherol cyclase: Syn7502_02454.
* delta-Tocopherol => beta-Tocopherol. delta-Tocopherol + S-Adenosyl-L-methionine <=> beta-Tocopherol + S-Adenosyl-L-homocysteine (R07504, EC 2.1.1.95). Catalysed by tocopherol O-methyltransferase: Syn7502_02171.
* Heme => Heme O. Heme + H2O + trans,trans-Farnesyl diphosphate <=> Heme O + Diphosphate (R07411, EC 2.5.1.141). Catalysed by heme o synthase: Syn7502_00924.
* Heme O => Heme A. Heme O + H2O + 2 Acceptor <=> Heme A + 2 Reduced acceptor (R07412, EC 1.17.99.9). Catalysed by heme a synthase: Syn7502_00923.
* GTP => 7,8-Dihydroneopterin 3'-triphosphate. GTP + H2O <=> 7,8-Dihydroneopterin 3'-triphosphate + Formate (R00424, EC 3.5.4.16). Catalysed by GTP cyclohydrolase IA: Syn7502_03116.
* 7,8-Dihydroneopterin 3'-triphosphate => 6-Pyruvoyltetrahydropterin. 7,8-Dihydroneopterin 3'-triphosphate <=> 6-Pyruvoyltetrahydropterin + Triphosphate (R04286, EC 4.2.3.12). Catalysed by 6-pyruvoyltetrahydropterin/6-carboxytetrahydropterin synthase: Syn7502_01380.
* 4-Methyl-5-(2-phosphooxyethyl)thiazole + 4-Amino-5-hydroxymethyl-2-methylpyrimidine diphosphate => Thiamin monophosphate. 4-Amino-5-hydroxymethyl-2-methylpyrimidine diphosphate + 4-Methyl-5-(2-phosphooxyethyl)thiazole <=> Diphosphate + Thiamin monophosphate (R03223, EC 2.5.1.3). Catalysed by thiamine-phosphate pyrophosphorylase: Syn7502_01308.
* NAD+ => NADP+. ATP + NAD+ <=> ADP + NADP+ (R00104, EC 2.7.1.23). Catalysed by NAD+ kinase: Syn7502_00005, Syn7502_01341.
* Tetrahydrofolate <=> THF-L-glutamate. ATP + Tetrahydrofolate + L-Glutamate <=> ADP + Orthophosphate + THF-L-glutamate (R00942, EC 6.3.2.17). Catalysed by dihydrofolate synthase / folylpolyglutamate synthase: Syn7502_01037.
* 4-Amino-5-hydroxymethyl-2-methylpyrimidine => 4-Amino-2-methyl-5-(phosphooxymethyl)pyrimidine. ATP + 4-Amino-5-hydroxymethyl-2-methylpyrimidine <=> ADP + 4-Amino-2-methyl-5-(phosphooxymethyl)pyrimidine (R03471, EC 2.7.1.49). Catalysed by hydroxymethylpyrimidine/phosphomethylpyrimidine kinase: Syn7502_01637.
* Enzyme N6-(dihydrolipoyl)lysine <=> Enzyme N6-(lipoyl)lysine. Enzyme N6-(dihydrolipoyl)lysine + NAD+ <=> Enzyme N6-(lipoyl)lysine + NADH + H+ (R07618, EC 1.8.1.4). Catalysed by dihydrolipoyl dehydrogenase: Syn7502_01065.
* L-Methionine => S-Adenosyl-L-methionine. Orthophosphate + Diphosphate + S-Adenosyl-L-methionine <=> ATP + L-Methionine + H2O (R00177, EC 2.5.1.6). Catalysed by S-adenosylmethionine synthetase: Syn7502_01355.
* Cob(I)alamin => Cobamide coenzyme. ATP + Cob(I)alamin <=> Triphosphate + Cobamide coenzyme (R01492, EC 2.5.1.17). Catalysed by cob(I)alamin adenosyltransferase: Syn7502_03085; cob(I)alamin adenosyltransferase: Syn7502_02181, Syn7502_02610.
* 3-(4-Hydroxyphenyl)pyruvate => Homogentisate. 3-(4-Hydroxyphenyl)pyruvate + Oxygen <=> Homogentisate + CO2 (R02521, EC 1.13.11.27). Catalysed by 4-hydroxyphenylpyruvate dioxygenase: Syn7502_00915.
* L-Cysteine => [Enzyme]-S-sulfanylcysteine. [Enzyme]-cysteine + L-Cysteine <=> [Enzyme]-S-sulfanylcysteine + L-Alanine (R07460, EC 2.8.1.7). Catalysed by cysteine desulfurase: Syn7502_01234, Syn7502_03287.
* Octanoic acid => [Lipoyl-carrier protein E2]-N6-octanoyl-L-lysine. ATP + Octanoic acid + Lipoyl-carrier protein E2 <=> [Lipoyl-carrier protein E2]-N6-octanoyl-L-lysine + AMP + Diphosphate (R12429, EC 6.3.1.20). Catalysed by lipoate---protein ligase: Syn7502_00146.
* THF-polyglutamate <=> THF-polyglutamate. ATP + THF-polyglutamate(n) + L-Glutamate <=> ADP + Orthophosphate + THF-polyglutamate(n+1) (R04241, EC 6.3.2.17). Catalysed by dihydrofolate synthase / folylpolyglutamate synthase: Syn7502_01037.

Other genes on the map:
* Syn7502_00431: 2-amino-4-hydroxy-6-hydroxymethyldihydropteridine pyrophosphokinase [K00950; EC 2.7.6.3]

Modules complete in this genome:
* Adenine ribonucleotide biosynthesis, IMP => ADP,ATP (M00049)
* Pyrimidine ribonucleotide biosynthesis, UMP => UDP/UTP,CDP/CTP (M00052)
* NAD biosynthesis, aspartate => quinolinate => NAD (M00115)
* Coenzyme A biosynthesis, pantothenate => CoA (M00120)
* Heme biosynthesis, plants and bacteria, glutamate => heme (M00121)
* Lipoic acid biosynthesis, plants and bacteria, octanoyl-ACP => dihydrolipoyl-E2/H (M00881)
* Molybdenum cofactor biosynthesis, GTP => molybdenum cofactor (M00880)
* Biotin biosynthesis, BioU pathway, pimeloyl-ACP/CoA => biotin (M00950)
